One subsystem of Model Exported from COBRA Toolbox (sysbiolux/ISB705MetabolicNetworkModeling), a genome-scale metabolic model of Arabidopsis thaliana: 11 reactions and 18 genes.

1. acetyl-CoA C-acyltransferase, putative / 3-ketoacyl-CoA thiolase, putative, EC 2.3.1.9
   2 Acetyl-CoA ⇌ Acetoacetyl-CoA + CoA_m  (unknownCompartment5)
   Genes: ACAT2

2. acetyl-CoA C-acyltransferase, putative / 3-ketoacyl-CoA thiolase, putative, EC 2.3.1.9
   2 Acetyl-CoA ⇌ Acetoacetyl-CoA + CoA  (unknownCompartment6)
   Genes: ACAT2

3. acetyl-CoA C-acyltransferase, putative / 3-ketoacyl-CoA thiolase, putative, EC 2.3.1.9
   2 Acetyl-CoA ⇌ Acetoacetyl-CoA + CoA_x  (unknownCompartment8)
   Genes: ACAT2

4. ketose-bisphosphate aldolase class-II family protein, EC 1.1.-.-
   2,6-Dihydroxycyclohexane-1-carboxyl-CoA + Acceptor → 6-Oxo-2-hydroxycyclohexane-1-carboxyl-CoA + Reduced acceptor  (unknownCompartment3)
   Genes: AT1G18270 or AT3G03330 or IBR1

5. acyl-CoA thioesterase family protein, EC 3.1.2.-
   6-Oxo-2-hydroxycyclohexane-1-carboxyl-CoA + H2O_c → 3-Hydroxypimeloyl-CoA  (unknownCompartment3)
   Genes: FATB or FaTA or AT4G00520

6. nitrilase 2 (NIT2), EC 3.5.5.1
   Benzonitrile + 2 H2O_c → Benzoate + NH3_c  (unknownCompartment3)
   Genes: NIT2 or NIT3 or NIT4

7. enoyl-CoA hydratase/isomerase family protein, EC 4.2.1.17
   Crotonoyl-CoA + H2O_c → 3-Hydroxybutanoyl-CoA  (unknownCompartment3)
   Genes: MFP2 or ECHIA or AT4G16800 or AIM1

8. protein kinase (ADK1), EC 2.7.9.-
   Alkylphosphonate + Phenol → Alkane + Phenolic phosphate  (unknownCompartment3)

9. acetyl-CoA C-acyltransferase, putative / 3-ketoacyl-CoA thiolase, putative, EC 2.3.1.16, 2.3.1.9
   2 Acetyl-CoA ⇌ Acetoacetyl-CoA + CoA_c  (unknownCompartment3)
   Genes: PKT4 or PKT3 or ACAT2 or KAT5

10. branched chain alpha-keto acid dehydrogenase E2 subunit (din3), EC 2.3.1.-
   3-Oxopimeloyl-CoA + CoA_c → Acetyl-CoA + Glutaryl-CoA  (unknownCompartment3)
   Genes: CTF7

11. short-chain acyl-CoA oxidase, EC 1.3.99.7
   Acceptor + Glutaryl-CoA → Glutaconyl-1-CoA + Reduced acceptor  (unknownCompartment3)

Subsystem: Benzoate degradation via CoA ligation